Fatty Acid Oxidation (Butanoate) (SMP0373714)

Organism: Escherichia coli O103:H2 str. 12009
Category: Metabolite Pathway / Metabolic
Propagated by homology from SMP0001033

Summary:
Fatty acid oxidation is also known as beta-oxidation. Fatty acids are an important energy source because they are anhydrous and can be reduced. Fatty acids are good sources of energy as they yield more energy than carbohydrates. The fatty acid oxidation pathway degrades fatty acids into acetyl-CoA under anaerobic and aerobic conditions. Enzymes of this pathway can process short and long chain fatty acids. The first step in the pathway is the conversion of acyl-CoA to enoyl-CoA. The pathway continues in a cycle, each turn removing two carbon atoms from the input acyl-CoA to produce acetyl-CoA. Each turn also produces NADH.

References:
PMID 9748275, PMID 9097039, PMID 9278503, PMID 16738553, PMID 9205837, PMID 2191949, PMID 2204034, PMID 1699931